# Homologous recombination - Aureimonas sp. OT7
KEGG pathway aala03440
Organism: Aureimonas sp. OT7 (Prokaryotes > Bacteria > Alphaproteobacteria > Aureimonas)
Projected from a reference pathway through KEGG orthologs, so not all of it need apply to this organism.
Class: Genetic Information Processing > Replication and repair

[Genes]
  recJ (IGS74_15190): single-stranded-DNA-specific exonuclease RecJ [K07462; EC 3.1.-.-]
  IGS74_00915: single-stranded DNA-binding protein [K03111]
  ssb (IGS74_11135): single-stranded DNA-binding protein [K03111]
  recF (IGS74_00015): DNA replication/repair protein RecF [K03629]
  recO (IGS74_15540): DNA repair protein RecO [K03584]
  recR (IGS74_07780): recombination protein RecR [K06187]
  recA (IGS74_09755): recombinase RecA [K03553]
  polA (IGS74_02730): DNA polymerase I [K02335; EC 2.7.7.7]
  ruvA (IGS74_16575): Holliday junction branch migration protein RuvA [K03550]
  ruvB (IGS74_16570): Holliday junction branch migration DNA helicase RuvB [K03551; EC 5.6.2.4]
  ruvC (IGS74_16580): crossover junction endodeoxyribonuclease RuvC [K01159; EC 3.1.21.10]
  recG (IGS74_11080): ATP-dependent DNA helicase RecG [K03655; EC 5.6.2.4]
  dnaE (IGS74_10405): DNA polymerase III subunit alpha [K02337; EC 2.7.7.7]
  IGS74_00010: DNA polymerase III subunit beta [K02338; EC 2.7.7.7]
  IGS74_07770: DNA polymerase III subunit gamma/tau [K02343; EC 2.7.7.7]
  IGS74_02100: DNA polymerase III subunit delta [K02340; EC 2.7.7.7]
  IGS74_11885: DNA polymerase III subunit delta' [K02341; EC 2.7.7.7]
  dnaQ (IGS74_02030): DNA polymerase III subunit epsilon [K02342; EC 2.7.7.7]
  IGS74_12390: 3'-5' exonuclease [K02342; EC 2.7.7.7]
  IGS74_13605: DNA polymerase III subunit chi [K02339; EC 2.7.7.7]
  IGS74_04895: primosomal protein N' [K04066; EC 5.6.2.4]
